One subsystem of Hyphomicrobium-nitrativorans (paromita98/RECONSTRUCTION-OF-GENOME-SCALE-METABOLIC-MODEL), a genome-scale metabolic model of Hyphomicrobium nitrativorans: 9 reactions and 1 gene.

1. L-Ornithine:2-oxo-acid aminotransferase, EC 2.6.1.13
   2-Oxoglutarate + Ornithine <=> L-Glutamate + L-Glutamate5-semialdehyde  (cytosol)

2. L-glutamate 5-semialdehyde dehydratase (spontaneous)
   L-Glutamate5-semialdehyde => H+ + H2O + 1-Pyrroline-5-carboxylate  (cytosol)

3. L-Proline:NAD+ 5-oxidoreductase, EC 1.5.1.2
   2 H+ + NADH + 1-Pyrroline-5-carboxylate => NAD + L-Proline  (cytosol)

4. proline oxidase, EC 1.5.5.2
   L-Proline + Ubiquinone-8 => H+ + 1-Pyrroline-5-carboxylate + Ubiquinol-8  (cytosol)
   Genes: NC_022997_1_3136307_3133275

5. L-Proline:NADP+ 5-oxidoreductase, EC 1.5.1.2
   2 H+ + NADPH + 1-Pyrroline-5-carboxylate => NADP + L-Proline  (cytosol)

6. L-ornithine:2-oxoglutarate aminotransferase, EC 2.6.1.13
   2-Oxoglutarate + Ornithine => H+ + H2O + L-Glutamate + 3,4-Dihydro-2H-Pyrrole-2-carboxylate  (cytosol)

7. Carbamoyl-phosphate:L-ornithine carbamoyltransferase, EC 2.1.3.3
   Carbamoylphosphate + Ornithine => H+ + Phosphate + Citrulline  (cytosol)

8. trans-4-Hydroxy-L-proline:NAD+ 5-oxidoreductase, EC 1.5.1.2
   NAD + trans-4-Hydroxy-L-proline => 2 H+ + NADH + 3-Hydroxy-L-1-pyrroline-5-carboxylate  (cytosol)

9. trans-4-Hydroxy-L-proline:NADP+ 5-oxidoreductase, EC 1.5.1.2
   NADP + trans-4-Hydroxy-L-proline => 2 H+ + NADPH + 3-Hydroxy-L-1-pyrroline-5-carboxylate  (cytosol)

Subsystem: PWY-8187